Exchange and demand reactions in an organism or community that the file does not name
Subsystem of NT5049 (franciscozorrilla/melanie_screen_GEMs), a genome-scale metabolic model of an organism or community that the file does not name. It holds 195 reactions.

Boundary reactions, extracellular space, both ways: D-Glucose; H2O; 1,4-alpha-D-glucan; 2',3'-Cyclic AMP; 2',3'-Cyclic CMP; 2',3'-Cyclic GMP; 2',3'-Cyclic UMP; H+; 2-Phosphoglycolate; L-Leucine; 3'-AMP; 3'-cmp; 3'-GMP; 3-Hydroxypropanoate; 3-Methylbutanoic acid; 3-Oxoadipate; L-alanine-D-glutamate-meso-2,6-diaminoheptanedioate; 3'-UMP; 4-Hydroxybenzaldehyde; 4-Hydroxy-benzyl alcohol; 4-Hydroxybenzoate; L-Alanine; Chloride; L-alanine-D-glutamate-meso-2,6-diaminoheptanedioate-D-alanine; 5-Methylthio-D-ribose; L-Arabinose; Alpha-L-Arabinan (3 subunits); L Arabinitol; 4-Aminobutanoate; Acetaldehyde; Acetate; Choline; Phosphate; R Acetoin; Adenosine; Inosine; Ammonium; Adenine; L-Malate; D-Alanyl-D-alanine; L-Asparagine; L-Cysteine; D-Alanine; L-Glutamine; L-Threonine; L-Arginine; Cys-Gly; Maltose; Maltotriose; Starch n=1200 repeat units (300 repeat units amylose, 900 repeat units amylopectin, corresponds to potatoe starch); Amylose (n=300 repeat units, alpha-1,4-glc); N-Acetyl-D-glucosamine(anhydrous)N-Acetylmuramic acid; D Arabinose; Fe3+; L-Lysine; Ornithine; L-Aspartate; Arsenite; Arsenate; Potassium; L-Proline; Methanol; Butanol; Butyrate (n-C4:0); Calcium; Cellulose (n=6 repeating units); Choline sulfate; Citrate; Magnesium; Mn2+; Co2+; Zinc; Succinate; Formate; Oxalate; CO2; Coenzyme A; L-Carnitine; Cu2+; O2; L-Glutamate; Cytidine; Diacetyl; Deoxyadenosine; Deoxyinosine; Decanoate (n-C10:0); Deoxycytidine; Deoxyguanosine; D-Lactate; Deoxyribose; Deoxyuridine; Phosphoethanolamine KDO(2)-lipid (A); D-Galacturonate; Ethanolamine; Ethanol; H2; Fe2+; Fe(III)dicitrate; Enterochelin; Fe-enterobactin; L-Fucose; Fumarate; Sn-Glycero-3-phosphoethanolamine; D-Galactose; Beta D-Galactose; D-Galactonate; Galactitol; D-Glucuronate; Beta-1,3/1,4-glucan (Barley, n=6, Glc beta1->3,4 Glc); Beta-1,3/1,4-glucan (Barley, n=4, Glc beta1->3,4 Glc); Glycine betaine; Glycogen (n=1500 repeat units) (glc alpha 1,4/6 glc); Glycerol; 4-Amino-4-deoxy-L-arabinose modified core oligosaccharide lipid A (G. metallireducens, variant 1); 4-Amino-4-deoxy-L-arabinose modified core oligosaccharide lipid A (G. metallireducens, variant 2); Guanosine; Guanine; Hydrogen sulfide; Protoheme; L-Histidine; 4-Hydroxyphenylacetate; Hypoxanthine; Isobutyrate; L-Isoleucine; Myo-Inositol; KDO(2)-lipid IV(A); Alpha L Arabinan; Lactose; KDO(2)-lipid (A); L-Lactate; Laminaribiose; Laminarin (n=30 repeat units, beta -1,3 glc); L-Lyxose; Mannotetraose; L-Methionine; L Methionine S oxide; L methionine R oxide; Molybdate; Undecaprenyl diphosphate; Methanesulfonate; Nitrogen; NMN; Nitrite; Nitrate; Nitric oxide; Uridine; Undecaprenyl diphosphate galactose-rhamnose-mannose-abequose-acetyl; Octanoate (n-C8:0); Phenylacetic acid; Phthiocerol dimycocerosate A (Mtb).
Boundary reactions, extracellular space, both ways: (R)-Pantothenate; Propionate (n-C3:0); L-Prolinylglycine; Putrescine; Pullulan (n=1200 repeat units, alpha-1,4 and alph-1,6 bounds); Pyridoxamine; Pyridoxine; Pyruvate; Sulfate; L-Valine; Raffinose; Spermidine; Urea; D-Ribose; L-Rhamnose; Salmochelin-S2-Fe-III; Salmochelin-S4-Fe-III; Salmochelin-S4; Salmochelin-SX; D-Sorbitol; Sulfite; Sulfur; D-tartrate; Thiamin; Thymidine; Thymine; Toluene; Trehalose; Thiosulfate; Undecaprenyl phosphate; Xanthine; Xanthosine; Xylan (12 backbone units, 3 glcur side chain); Xylan (4 backbone units, 1 glcur side chain); Xylan (8 backbone units, 2 glcur side chain); Xylotriose; D-Xylose; Xylobiose.
Boundary reactions, cytosol, leaves the system: P-Cresol; 4-Hydroxy-benzyl alcohol; 5'-deoxyribose; 4-hydroxy-5-methyl-3(2H)-furanone; Lipoate (protein bound); Molybdate; Siroheme.